One subsystem of SRR9274826.asm1 (Gibbons-Lab/2021_microbiome_course_data), a genome-scale metabolic model of an organism or community that the file does not name: 73 reactions and 1 gene.
The model file names no subsystems; reactions are grouped by the subsystem or pathway that their identifiers have in BiGG, VMH, KEGG or MetaCyc, so a group may be only a fragment of its pathway.

reaction | equation | compartment | EC | gene rule | PMID
3R  3 Hydroxyacyl CoANADP oxidoreductase | 3 oxo 4Z decenoyl CoA + H+ + NADPH ⇌ 3 Hydroxy 4Z decenoyl CoA + NADP+ | cytosol | - | - | -
3 hydroxyacyl Coa dehydratase   R  3 hydroxy  4Z  decenyl CoA | 3 Hydroxy 4Z decenoyl CoA ⇌ 2 trans 4 cis decadienoyl CoA + H2O | cytosol | - | - | -
R hydroxy phenyl acyl CoA thioesterase  C101 | 3 Hydroxy 4Z decenoyl CoA + H2O → 3 Hydroxy 4Z decenic acid + CoA + H+ | cytosol | - | k141_47_48 | -
R 3 Hydroxyacid Acyl CoA Synthetase  C101 | 3 Hydroxy 4Z decenic acid + ATP + CoA → 3 Hydroxy 4Z decenoyl CoA + AMP + Diphosphate | cytosol | - | - | -
R  Hydroxyacyl CoANADP oxidoreductase | 3 oxo 5Z tetradecenyl CoA + H+ + NADPH ⇌ 3 hydroxy 5Z tetradecenyl CoA + NADP+ | cytosol | - | - | -
3 hydroxyacyl Coa dehydratase   3R  3 hydroxy  5Z  tetradecenyl CoA | 3 hydroxy 5Z tetradecenyl CoA ⇌ H2O + Trans cis tetradeca 2 5 dienoyl CoA | cytosol | - | - | -
R hydroxy acyl CoA thioesterase  C141 | 3 hydroxy 5Z tetradecenyl CoA + H2O → 3 hydroxy 5Z tetradecenic acid + CoA + H+ | cytosol | - | k141_47_48 | -
R 3 Hydroxyacid Acyl CoA Synthetase  C141 | 3 hydroxy 5Z tetradecenic acid + ATP + CoA → 3 hydroxy 5Z tetradecenyl CoA + AMP + Diphosphate | cytosol | - | - | -
3R  3 Hydroxyacyl CoANADP oxidoreductase | 3 oxoheptanoyl CoA + H+ + NADPH ⇌ 3 Hydroxyheptanoyl CoA + NADP+ | cytosol | - | - | -
3 hydroxyacyl Coa dehydratase   3R  3 hydroxyheptanoyl CoA | 3 Hydroxyheptanoyl CoA ⇌ H2O + Hep 2 enoyl CoA | cytosol | - | - | -
R hydroxy acyl CoA thioesterase  C70 | 3 Hydroxyheptanoyl CoA + H2O → 3 hydroxyheptanoic acid + CoA + H+ | cytosol | - | k141_47_48 | -
R 3 Hydroxyacid Acyl CoA Synthetase  C70 | 3 hydroxyheptanoic acid + ATP + CoA → 3 Hydroxyheptanoyl CoA + AMP + Diphosphate | cytosol | - | - | -
3R  3 Hydroxyacyl CoANADP oxidoreductase | 3 Oxononanoyl CoA + H+ + NADPH ⇌ 3 Hydroxynonanoyl CoA + NADP+ | cytosol | - | - | -
3 hydroxyacyl Coa dehydratase   3R  3 hydroxynonanoyl CoA | 3 Hydroxynonanoyl CoA ⇌ H2O + Nona 2 enoyl CoA | cytosol | - | - | -
R hydroxy acyl CoA thioesterase  C90 | 3 Hydroxynonanoyl CoA + H2O → 3 hydroxynonanoic acid + CoA + H+ | cytosol | - | k141_47_48 | -
R 3 Hydroxyacid Acyl CoA Synthetase  C90 | 3 hydroxynonanoic acid + ATP + CoA → 3 Hydroxynonanoyl CoA + AMP + Diphosphate | cytosol | - | - | -
R  Hydroxyacyl CoANADP oxidoreductase | 3 Oxophenyldecanoyl CoA + H+ + NADPH ⇌ 3 Hydroxyphenyldecanoyl CoA + NADP+ | cytosol | - | - | -
3 hydroxyacyl Coa dehydratase   3R  3 hydroxyphenyldecanoyl CoA | 3 Hydroxyphenyldecanoyl CoA ⇌ H2O + Phenyl deca 2 enoyl CoA | cytosol | - | - | -
R hydroxy phenyl acyl CoA thioesterase  Phenyl C100 | 3 Hydroxyphenyldecanoyl CoA + H2O → 3 Hydroxy 10 phenyldecanoic acid + CoA + H+ | cytosol | - | k141_47_48 | -
R 3 Hydroxyacid Acyl CoA Synthetase  Phenyl C100 | 3 Hydroxy 10 phenyldecanoic acid + ATP + CoA → 3 Hydroxyphenyldecanoyl CoA + AMP + Diphosphate | cytosol | - | - | -
R  Hydroxyacyl CoANADP oxidoreductase | 3 Oxophenylbutanoyl CoA + H+ + NADPH ⇌ 3 Hydroxyphenylbutanoyl CoA + NADP+ | cytosol | - | - | -
3 hydroxyacyl Coa dehydratase   3R  3 hydroxyphenylbutanoyl CoA | 3 Hydroxyphenylbutanoyl CoA ⇌ H2O + 4 Phenyl but 2 enoyl CoA | cytosol | - | - | -
R hydroxy phenyl acyl CoA thioesterase  Phenyl C40 | 3 Hydroxyphenylbutanoyl CoA + H2O → 3 Hydroxyphenylbutanoic acid + CoA + H+ | cytosol | - | k141_47_48 | -
R 3 Hydroxyacid Acyl CoA Synthetase  Phenyl C40 | 3 Hydroxyphenylbutanoic acid + ATP + CoA → 3 Hydroxyphenylbutanoyl CoA + AMP + Diphosphate | cytosol | - | - | -
R  Hydroxyacyl CoANADP oxidoreductase | 3 Oxophenylpentanoyl CoA + H+ + NADPH ⇌ 3 Hydroxyphenylpentanoyl CoA + NADP+ | cytosol | - | - | -
3 hydroxyacyl Coa dehydratase   3R  3 hydroxyphenylpentanoyl CoA | 3 Hydroxyphenylpentanoyl CoA ⇌ H2O + Phenyl pent 2 enoyl CoA | cytosol | - | - | -
R hydroxy phenyl acyl CoA thioesterase  Phenyl C50 | 3 Hydroxyphenylpentanoyl CoA + H2O → 3 Hydroxy 5 phenylpentanoic acic + CoA + H+ | cytosol | - | k141_47_48 | -
R 3 Hydroxyacid Acyl CoA Synthetase  Phenyl C50 | 3 Hydroxy 5 phenylpentanoic acic + ATP + CoA → 3 Hydroxyphenylpentanoyl CoA + AMP + Diphosphate | cytosol | - | - | -
R  Hydroxyacyl CoANADP oxidoreductase | 3 Oxophenylhexanoyl CoA + H+ + NADPH ⇌ 3 Hydroxyphenylhexanoyl CoA + NADP+ | cytosol | - | - | -
3 hydroxyacyl Coa dehydratase   3R  3 hydroxyphenylhexanoyl CoA | 3 Hydroxyphenylhexanoyl CoA ⇌ H2O + Phenyl hexa 2 enoyl CoA | cytosol | - | - | -
R hydroxy phenyl acyl CoA thioesterase  Phenyl C60 | 3 Hydroxyphenylhexanoyl CoA + H2O → 3 Hydroxy 6 phenylhexanoic acid + CoA + H+ | cytosol | - | k141_47_48 | -
R 3 Hydroxyacid Acyl CoA Synthetase  Phenyl C60 | 3 Hydroxy 6 phenylhexanoic acid + ATP + CoA → 3 Hydroxyphenylhexanoyl CoA + AMP + Diphosphate | cytosol | - | - | -
R  Hydroxyacyl CoANADP oxidoreductase | 3 Oxophenylheptanoyl CoA + H+ + NADPH ⇌ 3 Hydroxyphenylheptanoyl CoA + NADP+ | cytosol | - | - | -
3 hydroxyacyl Coa dehydratase   3R  3 hydroxyphenylheptanoyl CoA | 3 Hydroxyphenylheptanoyl CoA ⇌ H2O + Phenyl hepta 2 enoyl CoA | cytosol | - | - | -
R hydroxy phenyl acyl CoA thioesterase  Phenyl C70 | 3 Hydroxyphenylheptanoyl CoA + H2O → 3 Hydroxy 7 phenylheptanoic acid + CoA + H+ | cytosol | - | k141_47_48 | -
R 3 Hydroxyacid Acyl CoA Synthetase  Phenyl C70 | 3 Hydroxy 7 phenylheptanoic acid + ATP + CoA → 3 Hydroxyphenylheptanoyl CoA + AMP + Diphosphate | cytosol | - | - | -
R  Hydroxyacyl CoANADP oxidoreductase | 3 Oxophenyloctanoyl CoA + H+ + NADPH ⇌ 3 Hydroxyphenyloctanoyl CoA + NADP+ | cytosol | - | - | -
3 hydroxyacyl Coa dehydratase   3R  3 hydroxyphenyloctanoyl CoA | 3 Hydroxyphenyloctanoyl CoA ⇌ H2O + Phenyl octa 2 enoyl CoA | cytosol | - | - | -
R hydroxy phenyl acyl CoA thioesterase  Phenyl C80 | 3 Hydroxyphenyloctanoyl CoA + H2O → 3 Hydroxy 8 phenyloctanoic acid + CoA + H+ | cytosol | - | k141_47_48 | -
R 3 Hydroxyacid Acyl CoA Synthetase  Phenyl C80 | 3 Hydroxy 8 phenyloctanoic acid + ATP + CoA → 3 Hydroxyphenyloctanoyl CoA + AMP + Diphosphate | cytosol | - | - | -
R  Hydroxyacyl CoANADP oxidoreductase | 3 Oxophenylnonanoyl CoA + H+ + NADPH ⇌ 3 Hydroxyphenylnonanoyl CoA + NADP+ | cytosol | - | - | -
3 hydroxyacyl Coa dehydratase   3R  3 hydroxyphenylnonanoyl CoA | 3 Hydroxyphenylnonanoyl CoA ⇌ H2O + Phenyl nona 2 enoyl CoA | cytosol | - | - | -
R hydroxy phenyl acyl CoA thioesterase  Phenyl C90 | 3 Hydroxyphenylnonanoyl CoA + H2O → 3 Hydroxy 9 phenylnonanoic acid + CoA + H+ | cytosol | - | k141_47_48 | -
R 3 Hydroxyacid Acyl CoA Synthetase  Phenyl C90 | 3 Hydroxy 9 phenylnonanoic acid + ATP + CoA → 3 Hydroxyphenylnonanoyl CoA + AMP + Diphosphate | cytosol | - | - | -
R  Hydroxyacyl CoANADP oxidoreductase | 3 Oxo 6 acetylthiohexanoyl CoA + H+ + NADPH ⇌ 3 Hydroxy 6 acetylthiohexanoyl CoA + NADP+ | cytosol | - | - | -
3 hydroxyacyl Coa dehydratase   3R  3 hydroxy 6 acetylthiohexanoyl CoA | 3 Hydroxy 6 acetylthiohexanoyl CoA ⇌ 6 acetylthiohex 2 enoyl CoA + H2O | cytosol | - | - | -
R hydroxy acetylthio acyl CoA thioesterase  Acetylthio C60 | 3 Hydroxy 6 acetylthiohexanoyl CoA + H2O → 3 Hydroxy 6acetylthiohexanoic acid + CoA + H+ | cytosol | - | k141_47_48 | -
R 3 Hydroxyacid Acyl CoA Synthetase  Acetylthio C60 | 3 Hydroxy 6acetylthiohexanoic acid + ATP + CoA → 3 Hydroxy 6 acetylthiohexanoyl CoA + AMP + Diphosphate | cytosol | - | - | -
R 3 Hydroxyacid Acyl CoA Synthetase  C100 | 3 hydroxydecanoic acid + ATP + CoA → (R)-Hydroxydecanoyl-CoA + AMP + Diphosphate | cytosol | - | - | -
R hydroxy acyl CoA thioesterase  C100 | (R)-Hydroxydecanoyl-CoA + H2O → 3 hydroxydecanoic acid + CoA + H+ | cytosol | - | k141_47_48 | -
R 3 Hydroxyacid Acyl CoA Synthetase  C120 | 3 Hydroxydodecanoic acid + ATP + CoA → (R)-3-Hydroxydodecanoyl-CoA + AMP + Diphosphate | cytosol | - | - | -
R hydroxy acyl CoA thioesterase  C120 | (R)-3-Hydroxydodecanoyl-CoA + H2O → 3 Hydroxydodecanoic acid + CoA + H+ | cytosol | - | k141_47_48 | -
R 3 Hydroxyacid Acyl CoA Synthetase  C121 | 3 Hydroxydodecanoic 5 en acid + ATP + CoA → (R)-Hydroxydodecanoyl-5-en-CoA + AMP + Diphosphate | cytosol | - | - | -
R hydroxy acyl CoA thioesterase  C121 | (R)-Hydroxydodecanoyl-5-en-CoA + H2O → 3 Hydroxydodecanoic 5 en acid + CoA + H+ | cytosol | - | k141_47_48 | -
R 3 Hydroxyacid Acyl CoA Synthetase  C121d6 | 3 Hydroxydodecanoic 6 en acid + ATP + CoA → 3 hydroxy 6Z dodedecenyl CoA + AMP + Diphosphate | cytosol | - | - | -
R hydroxy acyl CoA thioesterase  C121d6 | 3 hydroxy 6Z dodedecenyl CoA + H2O → 3 Hydroxydodecanoic 6 en acid + CoA + H+ | cytosol | - | k141_47_48 | -
R 3 Hydroxyacid Acyl CoA Synthetase  C140 | 3 Hydroxytetradecanoic acid + ATP + CoA → (R)-3-hydroxytetradecanoyl-coa + AMP + Diphosphate | cytosol | - | - | -
R hydroxy acyl CoA thioesterase  C140 | (R)-3-hydroxytetradecanoyl-coa + H2O → 3 Hydroxytetradecanoic acid + CoA + H+ | cytosol | - | k141_47_48 | -
R 3 Hydroxyacid Acyl CoA Synthetase  C141 | 3 hydroxy cis myristol 7 en + ATP + CoA → (R)-3-hydroxy-cis-myristol-7-eoyl-CoA + AMP + Diphosphate | cytosol | - | - | -
R hydroxy acyl CoA thioesterase  C141 | (R)-3-hydroxy-cis-myristol-7-eoyl-CoA + H2O → 3 hydroxy cis myristol 7 en + CoA + H+ | cytosol | - | k141_47_48 | -
R 3 Hydroxyacid Acyl CoA Synthetase  C142 | 3 hydroxy 5Z 8Z tetradecedienic acid + ATP + CoA → 3 hydroxy 5Z 8Z tetradecedienyl CoA + AMP + Diphosphate | cytosol | - | - | -
3 hydroxyacyl Coa dehydratase   3R  3 hydroxy 5Z 8Z  tetradecedienyl CoA | 3 hydroxy 5Z 8Z tetradecedienyl CoA ⇌ H2O + Trans cis cis tetradec 2 5 8 trienoyl CoA | cytosol | - | - | -
R hydroxy acyl CoA thioesterase  C142 | 3 hydroxy 5Z 8Z tetradecedienyl CoA + H2O → 3 hydroxy 5Z 8Z tetradecedienic acid + CoA + H+ | cytosol | - | k141_47_48 | -
R 3 Hydroxyacid Acyl CoA Synthetase  C160 | 3 Hydroxyhexadecanoic acid + ATP + CoA → 3 Hydroxyhexadecanoyl CoA + AMP + Diphosphate | cytosol | - | - | -
R hydroxy acyl CoA thioesterase  C160 | 3 Hydroxyhexadecanoyl CoA + H2O → 3 Hydroxyhexadecanoic acid + CoA + H+ | cytosol | - | k141_47_48 | -
R 3 Hydroxyacid Acyl CoA Synthetase  C50 | 3 Hydroxypentanoic acid + ATP + CoA → 3 Hydroxpypentoyl CoA + AMP + Diphosphate | cytosol | - | - | -
R hydroxy acyl CoA thioesterase  C50 | 3 Hydroxpypentoyl CoA + H2O → 3 Hydroxypentanoic acid + CoA + H+ | cytosol | - | k141_47_48 | -
R 3 Hydroxyacid Acyl CoA Synthetase  C60 | 3 hydroxyhexanoic acid + ATP + CoA → (R)-Hydroxyhexanoyl-CoA + AMP + Diphosphate | cytosol | - | - | -
R hydroxy acyl CoA thioesterase  C60 | (R)-Hydroxyhexanoyl-CoA + H2O → 3 hydroxyhexanoic acid + CoA + H+ | cytosol | - | k141_47_48 | -
R 3 Hydroxyacid Acyl CoA Synthetase  C80 | 3 hydroxyoctanoic acid + ATP + CoA → (R)-Hydroxyoctanoyl-CoA + AMP + Diphosphate | cytosol | - | - | -
R hydroxy acyl CoA thioesterase  C80 | (R)-Hydroxyoctanoyl-CoA + H2O → 3 hydroxyoctanoic acid + CoA + H+ | cytosol | - | k141_47_48 | -
R 3 Hydroxyacid Acyl CoA Synthetase  Acetylthio C40 | 3 Hydroxy 4 acetylthiobutanoic acid + ATP + CoA → 3 Hydroxy 4 acetylthiobutanyl CoA + AMP + Diphosphate | cytosol | - | - | -
R hydroxy acetylthio acyl CoA thioesterase  Acetylthio C40 | 3 Hydroxy 4 acetylthiobutanyl CoA + H2O → 3 Hydroxy 4 acetylthiobutanoic acid + CoA + H+ | cytosol | - | k141_47_48 | -

Subsystem: PHAs Metabolism